One subsystem of KBase model GCF_000376645.1, a genome-scale metabolic model of Mannheimia haemolytica M42548: 3 reactions and 3 genes.
The model file names no subsystems; reactions are grouped by the subsystem or pathway that their identifiers have in BiGG, VMH, KEGG or MetaCyc, so a group may be only a fragment of its pathway.

1. UDP-N-acetylmuramate:L-alanine ligase (ADP-forming), EC 6.3.2.8
   ATP + L-Alanine + UDP-MurNAc -> ADP + Phosphate + H+ + UDP-N-acetylmuramoyl-L-alanine  (cytosol)
   Genes: MHH_RS14280

2. UDP-N-acetylmuramoyl-L-alanine:D-glutamate ligase(ADP-forming), EC 6.3.2.9
   ATP + D-Glutamate + UDP-N-acetylmuramoyl-L-alanine -> ADP + Phosphate + H+ + UDP-N-acetylmuramoyl-L-alanyl-D-glutamate  (cytosol)
   Genes: MHH_RS14265

3. glutamate racemase, EC 5.1.1.3
   L-Glutamate <-> D-Glutamate  (cytosol)
   Genes: MHH_RS16375

Genes: MHH_RS14280, MHH_RS14265, MHH_RS16375

Subsystem: D-Glutamine and D-glutamate metabolism